EMBL GEMs Neisseria sicca FDAARGOS 260: Inorganic Ion Transport and Metabolism
Organism: Neisseria sicca FDAARGOS 260
26 reactions and 16 genes.
The model file names no subsystems; reactions are grouped by the subsystem or pathway that their identifiers have in BiGG, VMH, KEGG or MetaCyc, so a group may be only a fragment of its pathway.

- Calcium [cytosol] + Sodium [periplasm] <-> Sodium [cytosol] + Calcium [periplasm]. Calcium / sodium antiporter (1:1), no gene assigned.
- Cadmium [periplasm] -> Cadmium [cytosol]. Cadmium (+2) transport in via permease (no H+), encoded by WP_016686830.1.
- H+ [cytosol] + 2 Chloride [periplasm] -> 2 Chloride [cytosol] + H+ [periplasm]. Chloride transport out via proton antiport (2:1) (periplasm), encoded by WP_080613705.1 or WP_099048537.1.
- Co2+ [periplasm] -> Co2+ [cytosol]. Cobalt transport in via permease (no H+), encoded by WP_016686830.1.
- Cu2+ [periplasm] -> Cu2+ [cytosol]. Copper transport in via permease (no H+), encoded by WP_016686830.1.
- ATP [cytosol] + H2O [cytosol] + Fe2+ [periplasm] -> ADP [cytosol] + Fe2+ [cytosol] + H+ [cytosol] + Phosphate [cytosol]. Iron (II) transport via ABC system (periplasm), encoded by WP_080613671.1.
- Fe2+ [periplasm] -> Fe2+ [cytosol]. Iron (+2) transport in via permease (no H+), encoded by WP_016686830.1.
- ATP [cytosol] + H2O [cytosol] + Fe-enterobactin [periplasm] -> ADP [cytosol] + Fe-enterobactin [cytosol] + H+ [cytosol] + Phosphate [cytosol]. Fe-enterobactin transport via ABC system (periplasm) (EC 3.6.3.34), no gene assigned.
- 2 Fe-enterobactin + Reduced riboflavin -> 2 Enterochelin + 2 Fe2+ + 2 H+ + Riboflavin in the cytosol. Fe-enterobactin reduction (Fe(III)-unloading), no gene assigned.
- Enterochelin [periplasm] + H+ [periplasm] -> H+ [cytosol] + Enterochelin [extracellular space]. Enterochelin transport (secretion periplasm), no gene assigned.
- ATP [cytosol] + H2O [cytosol] + Ferroxamine [periplasm] -> ADP [cytosol] + Ferroxamine [cytosol] + H+ [cytosol] + Phosphate [cytosol]. Ferroxamine transport via ABC system (periplasm), encoded by J7445_RS07630 and WP_070441372.1 and WP_080613315.1.
- 2 Ferroxamine + Reduced riboflavin -> 2 Fe2+ + 2 Ferroxamine minus Fe(3) + 2 H+ + Riboflavin in the cytosol. Ferroxamine reductase, no gene assigned.
- Ferroxamine minus Fe(3) [cytosol] + H+ [periplasm] -> H+ [cytosol] + Ferroxamine minus Fe(3) [periplasm]. Ferroxamine (minus Fe3) secretion (to periplasm), no gene assigned.
- Ferroxamine minus Fe(3) [periplasm] + H+ [periplasm] -> H+ [cytosol] + Ferroxamine minus Fe(3) [extracellular space]. Ferroxamine (minus Fe3) secretion (to extracellular), no gene assigned.
- ATP [cytosol] + H2O [cytosol] + Magnesium [periplasm] -> ADP [cytosol] + H+ [cytosol] + Magnesium [cytosol] + Phosphate [cytosol]. Magnesium (Mg+2) ABC transporter (ubtake, periplasm) (EC 3.6.3.2), encoded by WP_049226443.1.
- Mn2+ [periplasm] -> Mn2+ [cytosol]. Manganese transport in via permease (no H+), encoded by WP_016686830.1.
- ATP [cytosol] + H2O [cytosol] + Molybdate [periplasm] -> ADP [cytosol] + H+ [cytosol] + Molybdate [cytosol] + Phosphate [cytosol]. Molybdate transport via ABC system (periplasm) (EC 3.6.3.29), encoded by cysT and J7445_RS04870 and WP_045072891.1 and WP_080613860.1.
- Ammonium [periplasm] <-> Ammonium [cytosol]. Ammonia reversible transport (periplasm), spontaneous (no gene).
- Nitric oxide [periplasm] <-> Nitric oxide [cytosol]. NO transport (diffusion), spontaneous (no gene).
- ATP [cytosol] + H2O [cytosol] + Sulfate [periplasm] -> ADP [cytosol] + H+ [cytosol] + Phosphate [cytosol] + Sulfate [cytosol]. Sulfate transport via ABC system (periplasm) (EC 3.6.3.25), encoded by cysT and J7445_RS04870 and WP_045072891.1 and WP_080613860.1.
- ATP [cytosol] + H2O [cytosol] + Thiosulfate [periplasm] -> ADP [cytosol] + H+ [cytosol] + Phosphate [cytosol] + Thiosulfate [cytosol]. Thiosulfate transport via ABC system (periplasm) (EC 3.6.3.25), encoded by cysT and J7445_RS04870 and WP_045072891.1 and WP_080613860.1.
- Zinc [periplasm] -> Zinc [cytosol]. Zinc transport in via permease (no H+), encoded by WP_016686830.1.
- H+ [periplasm] + Potassium [periplasm] -> H+ [cytosol] + Potassium [cytosol]. Potassium transport in via proton symport (periplasm), encoded by trkA or (trkA and WP_039862975.1).
- Potassium [cytosol] + H+ [periplasm] -> H+ [cytosol] + Potassium [periplasm]. Potassium transport out via proton antiport (periplasm), encoded by WP_060975562.1.
- H+ [periplasm] + Nitrite [periplasm] <-> H+ [cytosol] + Nitrite [cytosol]. Nitrite transport in via proton symport, reversible (periplasm), no gene assigned.
- Nitrite [cytosol] + Nitrate [periplasm] -> Nitrate [cytosol] + Nitrite [periplasm]. Nitrate transport in via nitrite antiport (periplasm), encoded by J7445_RS00385.